One subsystem of AGORA2 Lactobacillus casei UW4, a genome-scale metabolic model of Lactobacillus casei UW4, version 2.01: 11 reactions and 14 genes.
Reactions are grouped by the subsystem they have in other AGORA2 strains.

1. adenylsuccinate lyase, EC 4.3.2.2
   N6-(1,2-Dicarboxyethyl)-AMP <-> AMP + Fumarate  (cytoplasm)
   Genes: A3OG_RS0104435 or WP_003566506.1 or A3OG_RS0104435 or WP_003566506.1
   Rhea 16856; KEGG R01083; MetaNetX MNXR95493

2. adenylosuccinate lyase, EC 4.3.2.2
   (S)-2-[5-Amino-1-(5-phospho-D-ribosyl)imidazole-4-carboxamido]succinate <-> 5-Amino-1-(5-Phospho-D-ribosyl)imidazole-4-carboxamide + Fumarate  (cytoplasm)
   Genes: A3OG_RS0104435 or WP_003566506.1 or WP_003566506.1 or A3OG_RS0104435
   MetaNetX MNXR95494

3. Phosphoribosylaminoimidazolecarboxamide Formyltransferase, EC 2.1.2.3
   10-Formyltetrahydrofolate + 5-Amino-1-(5-Phospho-D-ribosyl)imidazole-4-carboxamide <-> 5-Formamido-1-(5-phospho-D-ribosyl)imidazole-4-carboxamide + 5,6,7,8-Tetrahydrofolate  (cytoplasm)
   Genes: 1051661.3.1717_12.peg
   Rhea 22195; KEGG R04560; MetaNetX MNXR95639

4. IMP Cyclohydrolase, EC 2.1.2.3, 3.5.4.10
   H2O + IMP <-> 5-Formamido-1-(5-phospho-D-ribosyl)imidazole-4-carboxamide  (cytoplasm)
   Genes: 1051661.3.1717_12.peg
   Rhea 18448; KEGG R01127; MetaNetX MNXR100783

5. Glutamine Phosphoribosyldiphosphate Amidotransferase, EC 2.4.2.14
   L-glutamine + H2O + 5-Phospho-alpha-D-ribose 1-diphosphate -> L-glutamate + Diphosphate + 5-Phospho-beta-D-ribosylamine  (cytoplasm)
   Genes: 1051661.3.1720.peg
   Rhea 14908; KEGG R01072; MetaNetX MNXR100287

6. phosphoribosylglycinamide synthetase, EC 6.3.4.13
   ATP + Glycine + 5-Phospho-beta-D-ribosylamine -> ADP + N1-(5-Phospho-D-ribosyl)glycinamide + H+ + phosphate  (cytoplasm)
   Genes: 1051661.3.1716.peg
   MetaNetX MNXR69784

7. phosphoribosylglycinamide formyltransferase, irreversible, EC 2.1.2.2
   10-Formyltetrahydrofolate + N1-(5-Phospho-D-ribosyl)glycinamide -> N2-Formyl-N1-(5-phospho-D-ribosyl)glycinamide + H+ + 5,6,7,8-Tetrahydrofolate  (cytoplasm)
   Genes: 1051661.3.1718_3.peg
   MetaNetX MNXR2551

8. Phosphoribosylformylglycinamidine Synthase, EC 6.3.5.3
   ATP + N2-Formyl-N1-(5-phospho-D-ribosyl)glycinamide + L-glutamine + H2O -> ADP + 2-(Formamido)-N1-(5-phospho-D-ribosyl)acetamidine + L-glutamate + H+ + phosphate  (cytoplasm)
   Genes: 1051661.3.1721_5.peg or 1051661.3.1722_6.peg or 1051661.3.1723_7.peg
   MetaNetX MNXR103165

9. phosphoribosylaminoimidazole synthase, EC 6.3.3.1
   ATP + 2-(Formamido)-N1-(5-phospho-D-ribosyl)acetamidine -> ADP + 5-amino-1-(5-phospho-D-ribosyl)imidazole + 2 H+ + phosphate  (cytoplasm)
   Genes: 1051661.3.1719_8.peg
   MetaNetX MNXR103157

10. Phosphoribosylaminoimidazole carboxylase, EC 4.1.1.21
   5-amino-1-(5-phospho-D-ribosyl)imidazole + ATP + Bicarbonate -> 5-amino-1-(5-phospho-D-ribosyl)imidazole-4-carboxylate + ADP + H+ + phosphate  (cytoplasm)
   Genes: 1051661.3.1080_9.peg or 1051661.3.1725_9.peg or 1051661.3.1726_22.peg
   MetaNetX MNXR79878

11. phosphoribosylaminoimidazolesuccinocarboxamide synthase, EC 6.3.2.6
   5-amino-1-(5-phospho-D-ribosyl)imidazole-4-carboxylate + L-aspartate + ATP -> (S)-2-[5-Amino-1-(5-phospho-D-ribosyl)imidazole-4-carboxamido]succinate + ADP + H+ + phosphate  (cytoplasm)
   Genes: 1051661.3.1724_10.peg
   MetaNetX MNXR103158

Subsystem: Purine synthesis